One subsystem of AGORA2 Fusobacterium nucleatum subsp animalis 3 1 33, a genome-scale metabolic model of Fusobacterium nucleatum subsp animalis 3 1 33, version 2.01: 4 reactions and 5 genes.

1. Galactokinase, EC 2.7.1.6
   ATP + D-Galactose => ADP + D-galactopyranose 1-phosphate + proton  (cytosol)
   Genes: 469603.3.peg.1471
   MetaNetX MNXR32659

2. Galactose-1-Phosphate Uridylyltransferase, EC 2.7.7.10, 2.7.7.64
   D-galactopyranose 1-phosphate + proton + UTP <=> Diphosphate + UDP-D-galactose(2-)  (cytosol)
   Genes: 469603.3.peg.1473
   Rhea 14212; KEGG R00502; MetaNetX MNXR100014

3. UDPglucose 4-Epimerase, EC 5.1.3.2
   UDPglucose <=> UDP-D-galactose(2-)  (cytosol)
   Genes: 469603.3.peg.1474 or 469603.3.peg.356
   KEGG R00291; MetaNetX MNXR105057

4. UTP-Glucose-1-Phosphate Uridylyltransferase, EC 2.7.7.9
   D-Glucose 1-phosphate + proton + UTP <=> Diphosphate + UDPglucose  (cytosol)
   Genes: 469603.3.peg.259
   MetaNetX MNXR69105

Subsystem: Galactose metabolism